phaeogem Phytophthora infestans: assimilatory sulfate reduction III
Organism: Phytophthora infestans
3 reactions and 14 genes.

- ATP + H+ + sulfate <=> adenosine 5'-phosphosulfate + diphosphate in the cytosol. ATP:sulfate adenylyltransferase, encoded by (PITG_18018T0 and PITG_22357T0) or (PITG_04010T0) or (PITG_08094T0) or (PITG_02776T0) or (PITG_19638T0) or (PITG_02774T0) or (PITG_02783T0).
- adenosine 5'-phosphosulfate + a reduced thioredoxin => sulfite + AMP + an oxidized thioredoxin + 2 H+ in the cytosol. AMP,sulfite:thioredoxin-disulfide oxidoreductase (adenosine-5'-phosphosulfate-forming), encoded by PITG_04601T0.
- sulfite + 3 NADPH + 5 H+ => hydrogen sulfide + 3 NADP+ + 3 H2O in the cytosol. hydrogen-sulfide:NADP+ oxidoreductase, encoded by (PITG_09425T0) or (PITG_19970T0) or (PITG_18187T0 and PITG_19970T0) or (PITG_20074T0) or (PITG_19263T0).